Galactose metabolism in Helcococcus kunzii
Subsystem of 40091.23 (emmamglass/Bacterial_Pathogens_GENRE_Database), a genome-scale metabolic model of Helcococcus kunzii. It holds 17 reactions and 39 genes.
The model file names no subsystems; reactions are grouped by the subsystem or pathway that their identifiers have in BiGG, VMH, KEGG or MetaCyc, so a group may be only a fragment of its pathway.
Gene identifiers with a prefix, such as fsa:C5Q98_05980, appear to be sequence matches in KEGG and can belong to other species.

reaction | equation | compartment | EC | gene rule | PMID
rxn07043_c: Galactan Galactohydrolase | H2O => beta D-Galactose | cytosol | 3.2.1.145, 3.2.1.23 | fsa:C5Q98_05980 or bbp:BBPR_0482 or alus:STSP2_02529 or siu:SII_0432 or bbf:BBB_0459 or lrs:PX52LOC_03356 or arh:AHiyo8_44430 or cbv:U729_413 | -
rxn35560_c: Lactose galactohydrolase | beta-Lactose + H2O <=> ALPHA-D-GLUCOSE + beta D-Galactose | cytosol | 3.2.1.108 | fsa:C5Q98_05980 or bbp:BBPR_0482 or alus:STSP2_02529 or siu:SII_0432 or bbf:BBB_0459 or lrs:PX52LOC_03356 or cbv:U729_413 | -
rxn33488_c: Sucrose Alpha-Glucohydrolase | H2O + Sucrose <=> D-Fructose + ALPHA-D-GLUCOSE | cytosol | 3.2.1.10, 3.2.1.20, 3.2.1.26 | sdq:SDSE167_1958 or arb:A9P82_00655 | -
rxn15459_c: Protein-N(pai)-phosphohistidine:sugar N(pai)-phosphotransferase | Protein N-pros-phosphohistidine + beta-Lactose <=> Lactose-6-phosphate + Protein histidine | cytosol | 2.7.1.69 | eft:M395_00605 or lalw:BTM29_01680 or cia:BEN51_10670 or spp:SPP_1228 or str:Sterm_3457 or sri:SELR_04240 or eat:EAT1b_1051 | -
rxn15728_c: Protein-N(pai)-phosphohistidine:N-Acetyl-D-galactosamine N(pai)-phosphotransferase | N-Acetyl-beta-D-galactosamine + Protein N-pros-phosphohistidine <=> N-Acetyl-D-galactosamine 6-phosphate + Protein histidine | cytosol | 2.7.1.69 | eth:CK496_01095 or dpm:FNV33_03340 or efa:EF2271 or esg:EsVE80_19200 or lrn:CMV25_01745 or sst:SSUST3_1232 or efa:EF2269 | -
rxn06934_c: Protein-N(pai)-phosphohistidine:sugar N(pai)-phosphotransferase | Dulcose + Protein N-pros-phosphohistidine <=> Galactitol 1-phosphate + Protein histidine | cytosol | 2.7.1.69 | cpat:CLPA_c05960 or cbol:CGC65_22155 or ene:ENT_15890 | -
rxn11879_c: Protein-N(Pai)-Phosphohistidine:D-Galactosamine N(Pai)-Phosphotransferase | D-Chondrosamine + Protein N-pros-phosphohistidine <=> D-Galactosamine 6-phosphate + Protein histidine | cytosol | 2.7.1.69 | sst:SSUST3_1232 | -
rxn38829_c: 4-epimerase | UDP-glucose <=> UDP-galactose | cytosol | 5.1.3.2 | cth:Cthe_2558 or rto:RTO_26890 | -
rxn00701_c: UDPglucose:alpha-D-galactose-1-phosphate uridylyltransferase | UDP-glucose + D-Galactose 1-phosphate <=> UDP-galactose + Glucose-1-phosphate | cytosol | 2.7.7.12 | hhw:NCTC503_02301 | -
rxn02318_c: D-Galactose 6-phosphate ketol-isomerase | 6-Phospho-D-galactose <=> D-Tagatose 6-phosphate | cytosol | 5.3.1.26 | ciu:G4D55_06510 or str:Sterm_3455 | -
rxn33087_c: ATP:D-tagatose-6-phosphate 1-phosphotransferase | ATP + D-Tagatose 6-phosphate <=> ADP + H+ + D-Tagatose 1,6-biphosphate | cytosol | 2.7.1.11, 2.7.1.144, 2.7.1.56 | apr:Apre_1588 or apr:Apre_0078 or fma:FMG_1002 | -
rxn00787_c: D-Tagatose 1,6-Bisphosphate D-Glyceraldehyde-3-Phosphate-Lyase (Glycerone-Phosphate-Forming) | D-Tagatose 1,6-biphosphate <=> Glycerone-phosphate + Glyceraldehyde3-phosphate | cytosol | 4.1.2.40 | lsz:JCM16776_0561 or eav:EH197_06275 | -
rxn32803_c: CTP:D-Tagatose 6-phosphate 1-phosphotransferase | CTP + D-Tagatose 6-phosphate <=> H+ + CDP + D-Tagatose 1,6-biphosphate | cytosol | 2.7.1.11 | fma:FMG_1002 | -
rxn32571_c: ITP:D-Tagatose 6-phosphate 1-phosphotransferase | ITP + D-Tagatose 6-phosphate <=> H+ + IDP + D-Tagatose 1,6-biphosphate | cytosol | 2.7.1.11 | fma:FMG_1002 | -
rxn32492_c: UTP:D-Tagatose 6-phosphate 1-phosphotransferase | UTP + D-Tagatose 6-phosphate <=> UDP + H+ + D-Tagatose 1,6-biphosphate | cytosol | 2.7.1.11 | fma:FMG_1002 | -
rxn02173_c: D-Galactonate hydro-lyase | D-Galactonate => 2-Dehydro-3-deoxy-D-galactonate + H2O | cytosol | 4.2.1.6 | efl:EF62_2594 | -
rxn34770_c: ATP:D-galactose 1-phosphotransferase | ATP + Galactose <=> D-Galactose 1-phosphate + ADP + H+ | cytosol | 2.7.1.6 | ccoh:SAMEA4530647_0714 | -